Transport, peroxisomal in Homo sapiens
Subsystem of Recon3D_Harvey_Used_in_Script_120502 (opencobra/COBRA.papers), a genome-scale metabolic model of Homo sapiens. It holds 142 reactions and 10 genes.

- Acetoacetate [cytosol] ⇌ Acetoacetate [peroxisome]. Acetoacetate Intracellular Transport Unknown Mechanism, no gene assigned.
- Acetaldehyde [peroxisome] ⇌ Acetaldehyde [cytosol]. Acetaldehyde Peroxisomal Diffusion, no gene assigned.
- ADP C10H12N5O10P2 [cytosol] ⇌ ADP C10H12N5O10P2 [peroxisome]. ADP Transporter, Peroxisomal, no gene assigned.
- Adrenyl coenzyme A [cytosol] ⇌ Adrenyl coenzyme A [peroxisome]. Fatty Acid Intracellular Transport, no gene assigned.
- 2-Oxoglutarate [cytosol] ⇌ 2-Oxoglutarate [peroxisome]. Akg Transporter, Peroxisome, no gene assigned.
- 2-Oxoglutarate [cytosol] + Isocitrate [peroxisome] ⇌ 2-Oxoglutarate [peroxisome] + Isocitrate [cytosol]. Active Transport, no gene assigned.
- 2-Oxoglutarate [cytosol] + Isocitrate [mitochondrion] ⇌ 2-Oxoglutarate [mitochondrion] + Isocitrate [cytosol]. Mitochondrial Carrier (Mc) Tcdb:2.A.29.7.2, encoded by SLC25A1.
- Isocitrate [cytosol] ⇌ Isocitrate [peroxisome]. HMR_6986, no gene assigned.
- AMP C10H12N5O7P [cytosol] ⇌ AMP C10H12N5O7P [peroxisome]. AMP Transporter, Peroxisome, no gene assigned.
- Arachidyl coenzyme A [cytosol] ⇌ Arachidyl coenzyme A [peroxisome]. Fatty Acid Intracellular Transport, no gene assigned.
- C20:4-CoA [cytosol] ⇌ C20:4-CoA [peroxisome]. Fatty Acid Intracellular Transport, no gene assigned.
- D-Aspartate [peroxisome] ⇌ D-Aspartate [cytosol]. D-Aspartate Transport, Peroxisomal, no gene assigned.
- ATP C10H12N5O13P3 [cytosol] ⇌ ATP C10H12N5O13P3 [peroxisome]. ATP Transporter, Peroxisomal, no gene assigned.
- Cervonyl coenzyme A [cytosol] ⇌ Cervonyl coenzyme A [peroxisome]. Fatty Acid Intracellular Transport, no gene assigned.
- Clupanodonyl CoA [cytosol] ⇌ Clupanodonyl CoA [peroxisome]. Fatty Acid Intracellular Transport, no gene assigned.
- CO2 [cytosol] ⇌ CO2 [peroxisome]. CO2 Peroxisomal Transport, no gene assigned.
- Coenzyme A [cytosol] ⇌ Coenzyme A [peroxisome]. Transport of Coenzyme A, Peroxisome, no gene assigned.
- 4,8 dimethylnonanoyl carnitine [peroxisome] ⇌ 4,8 dimethylnonanoyl carnitine [mitochondrion]. Carnitine Transport Peroxisome to Mitochondria, no gene assigned.
- Docosa-4,7,10,13,16-pentaenoyl coenzyme A [cytosol] ⇌ Docosa-4,7,10,13,16-pentaenoyl coenzyme A [peroxisome]. Fatty Acid Intracellular Transport, no gene assigned.
- Chenodeoxyglycocholate [peroxisome] ⇌ Chenodeoxyglycocholate [cytosol]. Bile Acid Intracellular Transport, no gene assigned.
- 3alpha,7alpha-Dihydroxy-5beta-cholestanate [mitochondrion] ⇌ 3alpha,7alpha-Dihydroxy-5beta-cholestanate [peroxisome]. Lipid, Flip-Flop Intracellular Transport, no gene assigned.
- Ethanol [cytosol] ⇌ Ethanol [peroxisome]. Transport of Ethanol, Reversible, Peroxisomal, no gene assigned.
- Flavin adenine dinucleotide reduced [cytosol] ⇌ Flavin adenine dinucleotide reduced [peroxisome]. Transport of FADH2, Peroxisomal, no gene assigned.
- Flavin adenine dinucleotide oxidized [cytosol] ⇌ Flavin adenine dinucleotide oxidized [peroxisome]. Transport of FAD, Peroxisomal, no gene assigned.
- formcoa [peroxisome] ⇌ formcoa [cytosol]. Formyl Coenzyme A Transport, no gene assigned.
- Farnesyl diphosphate [peroxisome] ⇌ Farnesyl diphosphate [cytosol]. Lipid, Flip-Flop Intracellular Transport, no gene assigned.
- Farnesyl diphosphate [peroxisome] ⇌ Farnesyl diphosphate [endoplasmic reticulum]. Lipid, Flip-Flop Intracellular Transport, no gene assigned.
- Glycocholate [peroxisome] ⇌ Glycocholate [cytosol]. Bile Acid Intracellular Transport, no gene assigned.
- Glyoxylate [cytosol] ⇌ Glyoxylate [peroxisome]. Glyoxylate Transport, Peroxisomal, no gene assigned.
- Glycolate C2H3O3 [cytosol] → Glycolate C2H3O3 [peroxisome]. Transport of Glycolate  into Peroxisome, no gene assigned.
- Glycine [cytosol] ⇌ Glycine [peroxisome]. Transport of Glycine, Passive, Peroxisomal, no gene assigned.
- Hydrogen peroxide [cytosol] ⇌ Hydrogen peroxide [peroxisome]. Hydrogen Peroxide Peroxisomal Transport via Diffusion, no gene assigned.
- H2O [cytosol] ⇌ H2O [peroxisome]. H2O Transport, Peroxisomal, no gene assigned.
- Trans-Hexadec-2-enoyl-CoA [cytosol] ⇌ Trans-Hexadec-2-enoyl-CoA [peroxisome]. Transport of Trans-Hexadec-2-Enoyl Coenzyme A, no gene assigned.
- Hexacosanoyl CoA n C260CoA C47H82N7O17P3S [cytosol] ⇌ Hexacosanoyl CoA n C260CoA C47H82N7O17P3S [peroxisome]. Fatty Acid Intracellular Transport, no gene assigned.
- Hydroxymethylglutaryl CoA C27H39N7O20P3S [cytosol] ⇌ Hydroxymethylglutaryl CoA C27H39N7O20P3S [peroxisome]. Hydroxymethylglutaryl Coenzyme A Reversible Peroxisomal Transport, no gene assigned.
- Hydroxypyruvate [cytosol] ⇌ Hydroxypyruvate [peroxisome]. Hydroxypyruate Transport, Peroxisomal, no gene assigned.
- H+ [cytosol] ⇌ H+ [peroxisome]. H Transporter, Peroxisome, no gene assigned.
- Hypoxanthine [cytosol] → Hypoxanthine [peroxisome]. Hypoxanthine Diffusion in Peroxisome, no gene assigned.
- Isopentenyl diphosphate [peroxisome] ⇌ Isopentenyl diphosphate [cytosol]. Isopentenyl Diphosphate Transport, Peroxisomal, no gene assigned.
- Tetracosanoyl CoA n C240CoA C45H78N7O17P3S [cytosol] ⇌ Tetracosanoyl CoA n C240CoA C45H78N7O17P3S [peroxisome]. Fatty Acid Intracellular Transport, no gene assigned.
- L-Lysine [cytosol] → L-Lysine [peroxisome]. Transport of L-Lysine, Peroxisomal (Irreversible), no gene assigned.
- Nicotinamide adenine dinucleotide - reduced [cytosol] → Nicotinamide adenine dinucleotide - reduced [peroxisome]. NADH Transporter, Peroxisome, no gene assigned.
- Nicotinamide adenine dinucleotide phosphate - reduced [cytosol] → Nicotinamide adenine dinucleotide phosphate - reduced [peroxisome]. Transport of NADPH, Peroxisome, no gene assigned.
- Nicotinamide adenine dinucleotide phosphate [peroxisome] → Nicotinamide adenine dinucleotide phosphate [cytosol]. Transport of NADP, Peroxisome, no gene assigned.
- Sodium [cytosol] ⇌ Sodium [peroxisome]. Sodium Transport via Diffusion (Perioxisome), no gene assigned.
- Ammonium [cytosol] ⇌ Ammonium [peroxisome]. Transport of Ammonium ion, Peroxisomal, no gene assigned.
- Nervonyl coenzyme A [cytosol] ⇌ Nervonyl coenzyme A [peroxisome]. Fatty Acid Intracellular Transport, no gene assigned.
- Superoxide anion [cytosol] ⇌ Superoxide anion [peroxisome]. Transport of peroxide Anion via Diffusion, Peroxisomal, no gene assigned.
- O2 [cytosol] ⇌ O2 [peroxisome]. Transport of Oxygen, Peroxisomal, no gene assigned.
- Octanoyl-CoA (n-C8:0CoA) [cytosol] ⇌ Octanoyl-CoA (n-C8:0CoA) [peroxisome]. Fatty Acid Intracellular Transport, no gene assigned.
- Octadecenoyl-CoA (n-C18:1CoA) [cytosol] ⇌ Octadecenoyl-CoA (n-C18:1CoA) [peroxisome]. Fatty Acid Intracellular Transport, no gene assigned.
- Oxalate [peroxisome] → Oxalate [cytosol]. Oxalate Transport Out of Peroxisome, no gene assigned.
- Phosphate [cytosol] ⇌ Phosphate [peroxisome]. Phosphate Transporter, Peroxisome, no gene assigned.
- Palmitoyl-CoA (n-C16:0CoA) [cytosol] ⇌ Palmitoyl-CoA (n-C16:0CoA) [peroxisome]. Fatty Acid Intracellular Transport, no gene assigned.
- Diphosphate [cytosol] ⇌ Diphosphate [peroxisome]. Diphosphate Transporter, Peroxisome, no gene assigned.
- Pristanal c [peroxisome] ⇌ Pristanal c [cytosol]. Transport of Pristanal, Peroxisomal, no gene assigned.
- Pristanic acid [peroxisome] ⇌ Pristanic acid [cytosol]. Transport of Pristanic Acid, Peroxisomal, no gene assigned.
- Sarcosine C3H7NO2 [cytosol] → Sarcosine C3H7NO2 [peroxisome]. Transport of Sarcosine, Peroxisomal, no gene assigned.
- Phytanoyl-CoA(4-) [cytosol] ⇌ Phytanoyl-CoA(4-) [peroxisome]. Sterol Carrier Protein 2, encoded by SCP2.
- 4,8 dimethylnonanoyl-CoA [cytosol] ⇌ 4,8 dimethylnonanoyl-CoA [peroxisome]. Sterol Carrier Protein 2, encoded by SCP2.
- L-Serine [cytosol] ⇌ L-Serine [peroxisome]. L-Serine Transport, Peroxisomal, no gene assigned.
- Stearoyl-CoA (n-C18:0CoA) [cytosol] ⇌ Stearoyl-CoA (n-C18:0CoA) [peroxisome]. Fatty Acid Intracellular Transport, no gene assigned.
- Succinate [cytosol] ⇌ Succinate [peroxisome]. Succinate Transporter, Peroxisome, no gene assigned.
- Taurocholic acid C26H45NO7S [peroxisome] ⇌ Taurocholic acid C26H45NO7S [cytosol]. Bile Acid Intracellular Transport, no gene assigned.
- Taurochenodeoxycholate [peroxisome] ⇌ Taurochenodeoxycholate [cytosol]. Bile Acid Intracellular Transport, no gene assigned.
- Tetracosahexaenoyl coenzyme A [cytosol] ⇌ Tetracosahexaenoyl coenzyme A [peroxisome]. Fatty Acid Intracellular Transport, no gene assigned.
- Tetracosapentaenoyl coenzyme A, n-3 [cytosol] ⇌ Tetracosapentaenoyl coenzyme A, n-3 [peroxisome]. Fatty Acid Intracellular Transport, no gene assigned.
- Tetracosapentaenoyl coenzyme A, n-6 [cytosol] ⇌ Tetracosapentaenoyl coenzyme A, n-6 [peroxisome]. Fatty Acid Intracellular Transport, no gene assigned.
- Tetracosatetraenoyl coenzyme A [cytosol] ⇌ Tetracosatetraenoyl coenzyme A [peroxisome]. Fatty Acid Intracellular Transport, no gene assigned.
- 3alpha,7alpha,12alpha-Trihydroxy-5beta-cholestanoate [mitochondrion] ⇌ 3alpha,7alpha,12alpha-Trihydroxy-5beta-cholestanoate [peroxisome]. Lipid, Flip-Flop Intracellular Transport, no gene assigned.
- 3alpha,7alpha,12alpha-Trihydroxy-5beta-cholestanoate [cytosol] ⇌ 3alpha,7alpha,12alpha-Trihydroxy-5beta-cholestanoate [peroxisome]. HMR 1623, no gene assigned.
- 2,3,4,5-Tetrahydropyridine-2-carboxylate [cytosol] ⇌ 2,3,4,5-Tetrahydropyridine-2-carboxylate [peroxisome]. 2, 3, 4, 5-Tetrahydropyridine-2-Carboxylate Transport, Peroxisomal, no gene assigned.
- Timnodonyl coenzyme A [cytosol] ⇌ Timnodonyl coenzyme A [peroxisome]. Fatty Acid Intracellular Transport, no gene assigned.
- Urate C5H4N4O3 [peroxisome] → Urate C5H4N4O3 [cytosol]. Urate Export from Peroxisome, no gene assigned.
- Xanthine [cytosol] → Xanthine [peroxisome]. Xanthine Diffusion in Peroxisome, no gene assigned.
- Taurine C2H7NO3S [cytosol] → Taurine C2H7NO3S [peroxisome]. Neurotransmitter:Sodium Symporter (Nss) Tcdb:2.A.22.3.3, encoded by SLC6A6.
- mev_R [cytosol] ⇌ mev_R [peroxisome]. Mct 1 Transport Reaction, encoded by SLC16A1.
- H2O [endoplasmic reticulum] + 3alpha,7alpha-Dihydroxy-5beta-cholestanoyl-CoA [endoplasmic reticulum] + ATP C10H12N5O13P3 [endoplasmic reticulum] → 3alpha,7alpha-Dihydroxy-5beta-cholestanoyl-CoA [peroxisome] + ADP C10H12N5O10P2 [endoplasmic reticulum] + H+ [endoplasmic reticulum] + Phosphate [endoplasmic reticulum]. Postulated Transport Reaction, no gene assigned.
- 3alpha,7alpha-Dihydroxy-5beta-cholestanoyl-CoA [cytosol] ⇌ 3alpha,7alpha-Dihydroxy-5beta-cholestanoyl-CoA [peroxisome]. HMR 1701, no gene assigned.
- H2O [endoplasmic reticulum] + 3alpha,7alpha,12alpha-Trihydroxy-5beta-cholestanoyl-CoA [endoplasmic reticulum] + ATP C10H12N5O13P3 [endoplasmic reticulum] → 3alpha,7alpha,12alpha-Trihydroxy-5beta-cholestanoyl-CoA [peroxisome] + ADP C10H12N5O10P2 [endoplasmic reticulum] + H+ [endoplasmic reticulum] + Phosphate [endoplasmic reticulum]. Postulated Transport Reaction, no gene assigned.
- Chenodeoxycholoyl coenzyme a [peroxisome] ⇌ Chenodeoxycholoyl coenzyme a [cytosol]. Postulated Transport Reaction, no gene assigned.
- Propanoyl-CoA [cytosol] ⇌ Propanoyl-CoA [peroxisome]. Postulated Transport Reaction, no gene assigned.
- Dihydroxyacetone phosphate [cytosol] ⇌ Dihydroxyacetone phosphate [peroxisome]. Free Diffusion, no gene assigned.
- Glycerol 3-phosphate [cytosol] ⇌ Glycerol 3-phosphate [peroxisome]. Free Diffusion, no gene assigned.
- H2O [cytosol] + ATP C10H12N5O13P3 [cytosol] + Arachidonic acid [cytosol] → H+ [cytosol] + ADP C10H12N5O10P2 [cytosol] + Phosphate [cytosol] + Arachidonic acid [peroxisome]. ATP-Binding Cassette (ABC) Tcdb:3.A.1.203.3, encoded by ABCD1.
- H2O [cytosol] + ATP C10H12N5O13P3 [cytosol] + Propanoyl-CoA [cytosol] → H+ [cytosol] + ADP C10H12N5O10P2 [cytosol] + Phosphate [cytosol] + Propanoyl-CoA [peroxisome]. ATP-Binding Cassette (ABC) Tcdb:3.A.1.203.3, encoded by ABCD1.
- H2O [cytosol] + ATP C10H12N5O13P3 [cytosol] + Linoleic coenzyme A [cytosol] → H+ [cytosol] + ADP C10H12N5O10P2 [cytosol] + Phosphate [cytosol] + Linoleic coenzyme A [peroxisome]. ATP-Binding Cassette (ABC) Tcdb:3.A.1.203.3, encoded by ABCD1.
- H2O [cytosol] + ATP C10H12N5O13P3 [cytosol] + C20:4-CoA [cytosol] → H+ [cytosol] + ADP C10H12N5O10P2 [cytosol] + Phosphate [cytosol] + C20:4-CoA [peroxisome]. ATP-Binding Cassette (ABC) Tcdb:3.A.1.203.3, encoded by ABCD1.
- H+ [peroxisome] + L-Lactate [peroxisome] ⇌ H+ [cytosol] + L-Lactate [cytosol]. Major Facilitator (Mfs) Tcdb:2.A.1.13.1, encoded by SLC16A1.
- H2O [cytosol] + ATP C10H12N5O13P3 [cytosol] + 3alpha,7alpha,12alpha-Trihydroxy-5beta-cholestanoate [cytosol] → H+ [cytosol] + ADP C10H12N5O10P2 [cytosol] + Phosphate [cytosol] + 3alpha,7alpha,12alpha-Trihydroxy-5beta-cholestanoate [peroxisome]. ATP-Binding Cassette (ABC) Tcdb:3.A.1.203.1, encoded by ABCD3.
- H2O [cytosol] + ATP C10H12N5O13P3 [cytosol] + 3alpha,7alpha-Dihydroxy-5beta-cholestanate [cytosol] → H+ [cytosol] + ADP C10H12N5O10P2 [cytosol] + Phosphate [cytosol] + 3alpha,7alpha-Dihydroxy-5beta-cholestanate [peroxisome]. ATP-Binding Cassette (ABC) Tcdb:3.A.1.203.1, encoded by ABCD3.
- H2O [cytosol] + ATP C10H12N5O13P3 [cytosol] + Palmitoyl-CoA (n-C16:0CoA) [cytosol] → H+ [cytosol] + ADP C10H12N5O10P2 [cytosol] + Phosphate [cytosol] + Palmitoyl-CoA (n-C16:0CoA) [peroxisome]. Transport of Palmitoylcoa into Peroxisomes, encoded by ABCD1.
- O Acetylcarnitine C9H17NO4 [peroxisome] ⇌ O Acetylcarnitine C9H17NO4 [cytosol]. Transport of Acetylcarnitine from Peroxisomes to Cytosol, encoded by SLC25A20.
- 4,8 dimethylnonanoyl carnitine [peroxisome] ⇌ 4,8 dimethylnonanoyl carnitine [cytosol]. Transport of Dimethylnonanoylcarnitine from Peroxisomes to Cytosol, encoded by SLC25A20.
- H2O [cytosol] + ATP C10H12N5O13P3 [cytosol] + Docosa-4,7,10,13,16-pentaenoyl coenzyme A [cytosol] → H+ [cytosol] + ADP C10H12N5O10P2 [cytosol] + Phosphate [cytosol] + Docosa-4,7,10,13,16-pentaenoyl coenzyme A [peroxisome]. Transport of Docosapentenoylcoa into Peroxisomes., encoded by ABCD1 and ABCD2.
- H2O [cytosol] + ATP C10H12N5O13P3 [cytosol] + 13-Docosenoyl Coenzyme A [cytosol] → H+ [cytosol] + ADP C10H12N5O10P2 [cytosol] + Phosphate [cytosol] + 13-Docosenoyl Coenzyme A [peroxisome]. Transport of 13-Docosenoylcoa into Peroxisomes, encoded by ABCD1 and ABCD2.
- H2O [cytosol] + ATP C10H12N5O13P3 [cytosol] + Docosanoyl Coenzyme A [cytosol] → H+ [cytosol] + ADP C10H12N5O10P2 [cytosol] + Phosphate [cytosol] + Docosanoyl Coenzyme A [peroxisome]. Transport of Behenoylcoa into Peroxisomes, encoded by ABCD1 and ABCD2.
- H2O [cytosol] + ATP C10H12N5O13P3 [cytosol] + Tetracosanoyl CoA n C240CoA C45H78N7O17P3S [cytosol] → H+ [cytosol] + ADP C10H12N5O10P2 [cytosol] + Phosphate [cytosol] + Tetracosanoyl CoA n C240CoA C45H78N7O17P3S [peroxisome]. Transport of Lignocericyl Coenzyme A from Cytosol to Peroxisome., encoded by ABCD1 and ABCD2.
- H2O [cytosol] + ATP C10H12N5O13P3 [cytosol] + Nervonyl coenzyme A [cytosol] → H+ [cytosol] + ADP C10H12N5O10P2 [cytosol] + Phosphate [cytosol] + Nervonyl coenzyme A [peroxisome]. Transport of Nervonylcoa into Peroxisomes, encoded by ABCD1 and ABCD2.
- H2O [cytosol] + ATP C10H12N5O13P3 [cytosol] + Phytanoyl-CoA(4-) [cytosol] → H+ [cytosol] + ADP C10H12N5O10P2 [cytosol] + Phosphate [cytosol] + Phytanoyl-CoA(4-) [peroxisome]. Transport of Phytanoylcoa from Cytosol to Peroxisomes., encoded by ABCD3.
- H2O [cytosol] + ATP C10H12N5O13P3 [cytosol] + Stearoyl-CoA (n-C18:0CoA) [cytosol] → H+ [cytosol] + ADP C10H12N5O10P2 [cytosol] + Phosphate [cytosol] + Stearoyl-CoA (n-C18:0CoA) [peroxisome]. Transport of Stearoyl Coenzyme A from Cytosol to Peroxisomes, encoded by ABCD1.
- H2O [cytosol] + ATP C10H12N5O13P3 [cytosol] + Stearidonyl coenzyme A [cytosol] → H+ [cytosol] + ADP C10H12N5O10P2 [cytosol] + Phosphate [cytosol] + Stearidonyl coenzyme A [peroxisome]. Transport of Stearidonylcoa into Peroxisomes., encoded by ABCD1.
- L-Lactate [peroxisome] → L-Lactate [cytosol]. Lactate Transport, no gene assigned.
- L-Malate [peroxisome] ⇌ L-Malate [cytosol]. Transport Reaction for Malate, no gene assigned.
- Nicotinamide adenine dinucleotide [cytosol] ⇌ Nicotinamide adenine dinucleotide [peroxisome]. Transport of NAD into Peroxisome, no gene assigned.
- Lithocholate [peroxisome] ⇌ Lithocholate [cytosol]. Transport of Lithocholate, Intracellular, no gene assigned.
- Hexanoyl-CoA (n-C6:0CoA) [peroxisome] ⇌ Hexanoyl-CoA (n-C6:0CoA) [cytosol]. Transport of Hexanoate, Peroxisome, no gene assigned.
- Sodium [cytosol] + L-pipecolic acid; piperidine-2-carboxylic acid [cytosol] ⇌ L-pipecolic acid; piperidine-2-carboxylic acid [peroxisome] + Sodium [peroxisome]. Transport of L-Pipecolic Acid by Sodium Symport, Intracellular, no gene assigned.
- Hexanoate (n-C6:0) [peroxisome] ⇌ Hexanoate (n-C6:0) [cytosol]. Transport of Hexanoate (N-C6:0), Peroxisome, no gene assigned.
- Taurolithocholate [cytosol] ⇌ Taurolithocholate [peroxisome]. Transprot of Taurolithocholate, Peroxisomal, no gene assigned.
- 3-Hydroxy-Adipate [peroxisome] → 3-Hydroxy-Adipate [cytosol]. Transport of 3-Hydroxy-Adipate, Peroxisomal, no gene assigned.
- 3-Hydroxy-Sebacic Acid [peroxisome] → 3-Hydroxy-Sebacic Acid [cytosol]. Transportof 3-Hydroxy-Sebacic Acid, Peroxisomal, no gene assigned.
- 3-Hydoxy-Suberic Acid [peroxisome] → 3-Hydoxy-Suberic Acid [cytosol]. Transport of 3-Hydoxy-Suberic Acid, Peroxisomal, no gene assigned.
- 2-Oxoarginine [peroxisome] ⇌ 2-Oxoarginine [cytosol]. Transport of 5-Guanidino-2-Oxopentanoic Acid, Peroxisomal, no gene assigned.
- 5-Amino-2-oxopentanoate [peroxisome] ⇌ 5-Amino-2-oxopentanoate [cytosol]. Transport of 5-Amino-2-Oxopentanoic Acid, Peroxisome, no gene assigned.
- D-Arginine [cytosol] ⇌ D-Arginine [peroxisome]. Transport of D-Arginine, Peroxisome, no gene assigned.
- Leukotriene B4(1-) [cytosol] ⇌ Leukotriene B4(1-) [peroxisome]. HMR 1104, no gene assigned.
- W-carboxy leukotriene B4 [cytosol] ⇌ W-carboxy leukotriene B4 [peroxisome]. HMR 1135, no gene assigned.
- 20-COOH-10,11-dihydro-LTB4 [cytosol] ⇌ 20-COOH-10,11-dihydro-LTB4 [peroxisome]. HMR 1242, no gene assigned.
- 10,11-dihydro-12-epi-leukotriene B4 [cytosol] ⇌ 10,11-dihydro-12-epi-leukotriene B4 [peroxisome]. HMR 1283, no gene assigned.
- Acetyl-CoA [cytosol] ⇌ Acetyl-CoA [peroxisome]. HMR 3106, no gene assigned.
- Formaldehyde [cytosol] ⇌ Formaldehyde [peroxisome]. HMR 3867, no gene assigned.
- Oxaloacetate [peroxisome] ⇌ Oxaloacetate [cytosol]. Oxaloacetate transport, glycosomal, no gene assigned.
- L-Carnitine [cytosol] + Propionyl-carnitine [peroxisome] → L-Carnitine [peroxisome] + Propionyl-carnitine [cytosol]. Carnitine-Propcarnitine Carrier, Peroxisomal, no gene assigned.
- L-Carnitine [cytosol] + L-Palmitoylcarnitine [peroxisome] ⇌ L-Palmitoylcarnitine [cytosol] + L-Carnitine [peroxisome]. Facilitated Diffusion, no gene assigned.
- L-Carnitine [peroxisome] + Malonyl-Carnitin [cytosol] → L-Carnitine [cytosol] + Malonyl-Carnitin [peroxisome]. Facilitated Diffusion, no gene assigned.
- L-Carnitine [cytosol] + O Acetylcarnitine C9H17NO4 [peroxisome] → O Acetylcarnitine C9H17NO4 [cytosol] + L-Carnitine [peroxisome]. Carnitine-Acetylcarnitine Carrier, Peroxisomal, encoded by CRAT.
- L-Carnitine + Butanoyl-CoA ⇌ Coenzyme A + Butyryl carnitine in the peroxisome. Esterification of Butyrylcoa to Butyrylcarnitine for Transport, encoded by CROT.
- Butyryl carnitine [peroxisome] ⇌ Butyryl carnitine [cytosol]. Transport of Bytyrylcarnitine from Peroxisomes, encoded by SLC25A20.
- L-Carnitine + Hexanoyl-CoA (n-C6:0CoA) ⇌ Coenzyme A + Hexanoyl Carnitine in the peroxisome. Esterification of Of Hexanoylcoa for Transport into Cytosol, encoded by CROT.
- Hexanoyl Carnitine [peroxisome] ⇌ Hexanoyl Carnitine [cytosol]. Transport of Hexanoylcarnitine into Cytosol, encoded by SLC25A20.
- L-Carnitine [cytosol] ⇌ L-Carnitine [peroxisome]. Reversible Transport of L-Carnitine in Peroxisome, no gene assigned.
- L-Carnitine [cytosol] + Octanoyl carnitine [peroxisome] → L-Carnitine [peroxisome] + Octanoyl carnitine [cytosol]. Cot Facilitated Diffusion, encoded by CROT.
- L-Carnitine [cytosol] + Linoleyl carnitine [peroxisome] → L-Carnitine [peroxisome] + Linoleyl carnitine [cytosol]. Facilitated Diffusion, no gene assigned.
- L-Carnitine [cytosol] + C20:4 carnitine [endoplasmic reticulum] ⇌ C20:4 carnitine [cytosol] + L-Carnitine [endoplasmic reticulum]. Facilitated Diffusion, no gene assigned.
- Pristanoyl-CoA; 2,6,10,14-tetramethylpentadecanoyl-CoA [peroxisome] ⇌ Pristanoyl-CoA; 2,6,10,14-tetramethylpentadecanoyl-CoA [cytosol]. Transport of Pristanoyl Coenzyme A, Peroxisomal, no gene assigned.
- H2O [cytosol] + ATP C10H12N5O13P3 [cytosol] + Pristanoyl-CoA; 2,6,10,14-tetramethylpentadecanoyl-CoA [cytosol] → H+ [cytosol] + ADP C10H12N5O10P2 [cytosol] + Phosphate [cytosol] + Pristanoyl-CoA; 2,6,10,14-tetramethylpentadecanoyl-CoA [peroxisome]. Transport of Pristanoylcoa from Cytosol to Peroxisomes., encoded by ABCD3.
- Choloyl-CoA(4-) [peroxisome] ⇌ Choloyl-CoA(4-) [cytosol]. Postulated Transport Reaction, no gene assigned.
- H2O [cytosol] + ATP C10H12N5O13P3 [cytosol] + Choloyl-CoA(4-) [cytosol] → H+ [cytosol] + ADP C10H12N5O10P2 [cytosol] + Phosphate [cytosol] + Choloyl-CoA(4-) [peroxisome]. ATP-Binding Cassette (ABC) Tcdb:3.A.1.203.3, encoded by ABCD1.
- H+ [cytosol] + D-Ornithine [peroxisome] ⇌ H+ [peroxisome] + D-Ornithine [cytosol]. Transport of Ornithine, Peroxisomal, no gene assigned.
- D-Ornithine [cytosol] ⇌ D-Ornithine [peroxisome]. HMR 9179, no gene assigned.

Genes: CRAT, SCP2, SLC6A6, SLC16A1, CROT, SLC25A1, ABCD1, ABCD3, SLC25A20, ABCD2